. (ModelSEED/MicrobiomeNotebooks): Reactions with no subsystem (part 2 of 2)
Organism: Phocaeicola coprophilus DSM 18228 = JCM 13818
241 reactions and 224 genes.

116. murein D,D-carboxypeptidase (murein5px4p) (periplasm) (rxn08890_c0), EC 3.4.16.4
   H2O + two disacharide linked murein units, pentapeptide crosslinked tetrapeptide (A2pm->D-ala) (middle of chain) <-> D-Alanine + two disacharide linked murein units, tetrapeptide corsslinked tetrapeptide (A2pm->D-ala) (middle of chain)  (cytosol)
   Genes: BCCKNC_04720

117. murein D,D-endopeptidase (murein4px4p) (periplasm) (rxn08895_c0)
   H2O + two disacharide linked murein units, tetrapeptide corsslinked tetrapeptide (A2pm->D-ala) (middle of chain) <-> two linked disacharide tetrapeptide murein units (uncrosslinked, middle of chain)  (cytosol)
   Genes: BCCKNC_04720

118. 7-methyl-3-oxo-octanoyl-ACP:NADP+ oxidoreductase (rxn05389_c0), EC 1.1.1.0
   NADPH + H+ + 7-methyl-3-oxo-octanoyl-ACP <-> NADP + 7-methyl-3-hydroxy-octanoyl-ACP  (cytosol)
   Genes: BCCKNC_02735

119. 7-methyl-3-hydroxy-octanoyl-ACP hydro-lyase (rxn05390_c0), EC 4.2.1.0
   7-methyl-3-hydroxy-octanoyl-ACP <-> H2O + 7-methyl-trans-oct-2-enoyl-ACP  (cytosol)
   Genes: BCCKNC_08135

120. 7-methyl-trans-oct-2-enoyl-ACP:NAD+ oxidoreductase (A-specific) (rxn05440_c0), EC 1.3.1.0
   NADH + H+ + 7-methyl-trans-oct-2-enoyl-ACP -> NAD + 7-methyl-octanoyl-ACP  (cytosol)
   Genes: BCCKNC_01300

121. Acetyl-CoA:maltose O-acetyltransferase (rxn01133_c0), EC 2.3.1.79
   Acetyl-CoA + Maltose -> CoA + Acetyl-maltose  (cytosol)
   Genes: BCCKNC_02815 or BCCKNC_16055 or BCCKNC_18240

122. aminopeptidase (rxn12643_c0), EC 3.4.13.18
   H2O + Ala-Leu -> L-Alanine + L-Leucine  (cytosol)
   Genes: BCCKNC_03745 or BCCKNC_13830

123. FACOAL170(anteiso) (rxn05251_c0), EC 6.2.1.3
   ATP + CoA + fa12 -> PPi + AMP + fa12coa  (cytosol)
   Genes: BCCKNC_06660 or BCCKNC_08935 or BCCKNC_11150 or BCCKNC_16255

124. 14-methyl-3-oxo-pentadecanoyl-ACP:NADP+ oxidoreductase (rxn05430_c0), EC 1.1.1.0
   NADPH + H+ + 14-methyl-3-oxo-pentadecanoyl-ACP <-> NADP + 14-methyl-3-hydroxy-pentadecanoyl-ACP  (cytosol)
   Genes: BCCKNC_02735

125. polyphosphate kinase (rxn09176_c0), EC 2.7.4.1
   ATP + Phosphate <-> ADP + PPi  (cytosol)
   Genes: BCCKNC_07675 or BCCKNC_07815

126. dTDP-6-deoxy-L-mannose:NADP+ 4-oxidoreductase (rxn03269_c0), EC 1.1.1.133
   NADP + GDP-L-rhamnose <-> NADPH + H+ + GDP-4-oxo-L-rhamnose  (cytosol)
   Genes: BCCKNC_02130

127. 6-methyl-3-oxo-octanoyl-ACP:NADP+ oxidoreductase (rxn05364_c0), EC 1.1.1.0
   NADPH + H+ + 6-methyl-3-oxo-octanoyl-ACP <-> NADP + 6-methyl-3-hydroxy-octanoyl-ACP  (cytosol)
   Genes: BCCKNC_02735

128. 12-methyl-3-oxo-tetra-decanoyl-ACP:NADP+ oxidoreductase (rxn05376_c0), EC 1.1.1.0
   NADPH + H+ + 12-methyl-3-oxo-tetra-decanoyl-ACP <-> NADP + 12-methyl-3-hydroxy-tetra-decanoyl-ACP  (cytosol)
   Genes: BCCKNC_02735

129. isohexadecanoyl-Diacylglycerol kinase (rxn10258_c0), EC 2.7.1.107
   ATP + 1,2-Diisohexadecanoyl-sn-glycerol -> ADP + 1,2-diisohexadecanoyl-sn-glycerol 3-phosphate  (cytosol)
   Genes: BCCKNC_12485

130. isohexadecanoyl-phosphatidate cytidylyltransferase (rxn10225_c0), EC 2.7.7.41
   CTP + 1,2-diisohexadecanoyl-sn-glycerol 3-phosphate -> PPi + H+ + CDP-1,2-diisohexadecanoylglycerol  (cytosol)
   Genes: BCCKNC_02405

131. diacylglycerol kinase (n-C18:0) (rxn08299_c0), EC 2.7.1.107
   ATP + 1,2-Diacyl-sn-glycerol dioctadecanoyl -> ADP + 1,2-dioctadecanoyl-sn-glycerol 3-phosphate  (cytosol)
   Genes: BCCKNC_12485

132. CDP-diacylglycerol synthetase (n-C18:0) (rxn08311_c0), EC 2.7.7.41
   CTP + 1,2-dioctadecanoyl-sn-glycerol 3-phosphate -> PPi + H+ + CDP-1,2-dioctadecanoylglycerol  (cytosol)
   Genes: BCCKNC_02405

133. 14-methyl-3-oxo-hexa-decanoyl-ACP:NADP+ oxidoreductase (rxn05380_c0), EC 1.1.1.0
   NADPH + H+ + 14-methyl-3-oxo-hexa-decanoyl-ACP <-> NADP + 14-methyl-3-hydroxy-hexa-decanoyl-ACP  (cytosol)
   Genes: BCCKNC_02735

134. 14-methyl-3-hydroxy-hexa-decanoyl-ACP hydro-lyase (rxn05381_c0), EC 4.2.1.0
   14-methyl-3-hydroxy-hexa-decanoyl-ACP <-> H2O + 14-methyl-trans-hexa-dec-2-enoyl-ACP  (cytosol)
   Genes: BCCKNC_08135

135. 14-methyl-trans-hexa-dec-2-enoyl-ACP:NAD+ oxidoreductase (A-specific) (rxn05438_c0), EC 1.3.1.0
   NADH + H+ + 14-methyl-trans-hexa-dec-2-enoyl-ACP -> NAD + 14-methyl-hexa-decanoyl-ACP  (cytosol)
   Genes: BCCKNC_01300

136. Adenosine 3',5'-bisphosphate 3'-phosphohydrolase (rxn00137_c0), EC 3.1.3.7
   H2O + Adenosine 3-5-bisphosphate -> Phosphate + AMP  (cytosol)
   Genes: BCCKNC_07200 or BCCKNC_01900

137. NADH:hydrogen-peroxide oxidoreductase (rxn00066_c0), EC 1.11.1.1
   NADH + H2O2 + H+ -> 2 H2O + NAD  (cytosol)
   Genes: (BCCKNC_03410 or BCCKNC_14810) and BCCKNC_03410 and BCCKNC_03415

138. fatty-acid--CoA ligase (hexadecenoate), peroxisomal (rxn09450_c0)
   ATP + CoA + hexadecenoate -> PPi + AMP + Hexadecenoyl-CoA  (cytosol)
   Genes: BCCKNC_06660 or BCCKNC_08935 or BCCKNC_11150 or BCCKNC_16255

139. 11-methyl-3-oxo-dodecanoyl-ACP:NADP+ oxidoreductase (rxn05397_c0), EC 1.1.1.0
   NADPH + H+ + 11-methyl-3-oxo-dodecanoyl-ACP <-> NADP + 11-methyl-3-hydroxy-dodecanoyl-ACP  (cytosol)
   Genes: BCCKNC_02735

140. 11-methyl-3-hydroxy-dodecanoyl-ACP hydro-lyase (rxn05398_c0), EC 4.2.1.0
   11-methyl-3-hydroxy-dodecanoyl-ACP <-> H2O + 11-methyl-trans-dodec-2-enoyl-ACP  (cytosol)
   Genes: BCCKNC_08135

141. 11-methyl-trans-dodec-2-enoyl-ACP:NAD+ oxidoreductase (A-specific) (rxn05442_c0), EC 1.3.1.0
   NADH + H+ + 11-methyl-trans-dodec-2-enoyl-ACP -> NAD + 11-methyl-dodecanoyl-ACP  (cytosol)
   Genes: BCCKNC_01300

142. 15-methyl-3-oxo-hexa-decanoyl-ACP:NADP+ oxidoreductase (rxn05405_c0), EC 1.1.1.0
   NADPH + H+ + 15-methyl-3-oxo-hexa-decanoyl-ACP <-> NADP + 15-methyl-3-hydroxy-hexa-decanoyl-ACP  (cytosol)
   Genes: BCCKNC_02735

143. 15-methyl-3-hydroxy-hexa-decanoyl-ACP hydro-lyase (rxn05406_c0), EC 4.2.1.0
   15-methyl-3-hydroxy-hexa-decanoyl-ACP <-> H2O + 15-methyl-trans-hexa-dec-2-enoyl-ACP  (cytosol)
   Genes: BCCKNC_08135

144. 15-methyl-trans-hexa-dec-2-enoyl-ACP:NAD+ oxidoreductase (A-specific) (rxn05444_c0), EC 1.3.1.0
   NADH + H+ + 15-methyl-trans-hexa-dec-2-enoyl-ACP -> NAD + 15-methyl-hexa-decanoyl-ACP  (cytosol)
   Genes: BCCKNC_01300

145. ATP:D-fructose 6-phosphotransferase (rxn00547_c0), EC 2.7.1.1, 2.7.1.4
   ATP + D-Fructose -> ADP + H+ + D-fructose-6-phosphate  (cytosol)
   Genes: BCCKNC_07025

146. 1-octadec-7-enoyl-sn-glycerol 3-phosphate O-acyltransferase (n-C18:1) (rxn08089_c0), EC 2.3.1.51
   H+ + Octadecenoyl-ACP + 1-octadec-11-enoyl-sn-glycerol 3-phosphate -> ACP + 1,2-dioctadec-11-enoyl-sn-glycerol 3-phosphate  (cytosol)
   Genes: BCCKNC_09240

147. isoheptadecanoyl-Diacylglycerol kinase (rxn10253_c0), EC 2.7.1.107
   ATP + 1,2-Diisoheptadecanoyl-sn-glycerol <-> ADP + 1,2-diisoheptadecanoyl-sn-glycerol 3-phosphate  (cytosol)
   Genes: BCCKNC_12485

148. isoheptadecanoyl-phosphatidate cytidylyltransferase (rxn10220_c0), EC 2.7.7.41
   CTP + 1,2-diisoheptadecanoyl-sn-glycerol 3-phosphate -> PPi + H+ + CDP-1,2-diisoheptadecanoylglycerol  (cytosol)
   Genes: BCCKNC_02405

149. 3-hydroxyacyl-[acyl-carrier-protein] dehydratase (n-C18:0) (rxn07979_c0), EC 4.2.1.61
   R-3-Hydroxyoctadecanoyl-acyl-carrierprotein- <-> H2O + trans-octadec-2-enoyl-[acyl-carrier protein]  (cytosol)
   Genes: BCCKNC_08135

150. enoyl-[acyl-carrier-protein] reductase (NADH) (n-C18:0) (rxn08396_c0), EC 1.3.1.9
   NADH + H+ + trans-octadec-2-enoyl-[acyl-carrier protein] <-> NAD + Octadecanoyl-ACP  (cytosol)
   Genes: BCCKNC_01300

151. 2-Acetolactate methylmutase (rxn02187_c0), EC 5.4.99.3
   ALCTT <-> 2-Oxo-3-hydroxyisovalerate  (cytosol)
   Genes: BCCKNC_11555

152. 3-Oxooctodecanoyl-ACP:malonyl-[acyl-carrier-protein] C-acyltransferase (decarboxylating) (rxn05460_c0), EC 2.3.1.0
   hexadecanoyl-acp + Malonyl-acyl-carrierprotein- -> CO2 + ACP + 3-Oxooctodecanoyl-ACP  (cytosol)
   Genes: BCCKNC_05075

153. 3-Hydroxyoctodecanoyl-ACP:NADP+ oxidoreductase (rxn05461_c0), EC 1.1.1.0
   NADPH + H+ + 3-Oxooctodecanoyl-ACP <-> NADP + 3-Hydroxyoctodecanoyl-ACP  (cytosol)
   Genes: BCCKNC_02735 or BCCKNC_02735 or BCCKNC_16530

154. trans-Octodec-2-enoyl-ACP hydro-lyase (rxn05462_c0), EC 4.2.1.0
   3-Hydroxyoctodecanoyl-ACP <-> H2O + trans-Octodec-2-enoyl-ACP  (cytosol)
   Genes: BCCKNC_08135

155. trans-Octodec-2-enoyl-ACP:NAD+ oxidoreductase (A-specific) (rxn05464_c0), EC 1.3.1.0
   NADH + H+ + trans-Octodec-2-enoyl-ACP -> NAD + Octodecanoyl-ACP  (cytosol)
   Genes: BCCKNC_01300

156. isopentadecanoyl-lipoteichoic acid synthesis (n=24), linked, N-acetylglucosamine substituted (rxn10313_c0), EC 2.7.8.-
   24 UDP-N-acetylglucosamine + Isopentadecanoyllipoteichoic acid (n=24), linked, unsubstituted <-> 24 UDP + Isopentadecanoyllipoteichoic acid (n=24), linked, N-acetyl-D-glucosamine  (cytosol)
   Genes: BCCKNC_13670

157. anteisopentadecanoyl-Diacylglycerol kinase (rxn10257_c0), EC 2.7.1.107
   ATP + 1,2-Dianteisopentadecanoyl-sn-glycerol <-> ADP + 1,2-dianteisopentadecanoyl-sn-glycerol 3-phosphate  (cytosol)
   Genes: BCCKNC_12485

158. anteisopentadecanoyl-phosphatidate cytidylyltransferase (rxn10224_c0), EC 2.7.7.41
   CTP + 1,2-dianteisopentadecanoyl-sn-glycerol 3-phosphate -> PPi + H+ + CDP-1,2-dianteisopentadecanoylglycerol  (cytosol)
   Genes: BCCKNC_02405

159. 9-methyl-3-oxo-decanoyl-ACP:NADP+ oxidoreductase (rxn05393_c0), EC 1.1.1.0
   NADPH + H+ + 9-methyl-3-oxo-decanoyl-ACP <-> NADP + 9-methyl-3-hydroxy-decanoyl-ACP  (cytosol)
   Genes: BCCKNC_02735

160. DNA synthesis (rxn05294_c0)
   0.516638 dATP + 0.516638 dCTP + 0.516638 dGTP + 0.516638 TTP -> DNA + 2.06655 PPi  (cytosol)
   Genes: (BCCKNC_00350 or BCCKNC_00760 or BCCKNC_09920 or BCCKNC_09940 or BCCKNC_10050 or BCCKNC_12710) and BCCKNC_03180 and BCCKNC_14115 and BCCKNC_14005 and BCCKNC_16010 and (BCCKNC_06410 or BCCKNC_11805) and BCCKNC_15790 and BCCKNC_09195 and BCCKNC_00005 and BCCKNC_02515 and BCCKNC_04050 and BCCKNC_07295 and (BCCKNC_00190 or BCCKNC_00655 or BCCKNC_01225 or BCCKNC_07070 or BCCKNC_09495 or BCCKNC_09790 or BCCKNC_12015 or BCCKNC_13155 or BCCKNC_13205 or BCCKNC_13495 or BCCKNC_14655) and BCCKNC_07070 and BCCKNC_14655 and BCCKNC_02660

161. FACOAL140(ISO) (rxn05247_c0), EC 6.2.1.3
   ATP + CoA + fa1 -> PPi + AMP + fa1coa  (cytosol)
   Genes: BCCKNC_06660 or BCCKNC_08935 or BCCKNC_11150 or BCCKNC_16255

162. 9-methyl-trans-dec-2-enoyl-ACP:NAD+ oxidoreductase (A-specific) (rxn05441_c0), EC 1.3.1.0
   NADH + H+ + 9-methyl-trans-dec-2-enoyl-ACP -> NAD + 9-methyl-decanoyl-ACP  (cytosol)
   Genes: BCCKNC_01300

163. PPTT (rxn03892_c0), EC 2.5.1.-, 2.5.1.33
   Isopentenyldiphosphate + pendp -> PPi + H+ + all-trans-Hexaprenyl diphosphate  (cytosol)
   Genes: BCCKNC_04385

164. trans-hexaprenyltranstransferase (rxn03891_c0), EC 2.5.1.-, 2.5.1.30
   Isopentenyldiphosphate + all-trans-Hexaprenyl diphosphate -> PPi + H+ + all-trans-Heptaprenyl diphosphate  (cytosol)
   Genes: BCCKNC_04385

165. rxn12008 (rxn12008_c0), EC 2.5.1.-
   Isopentenyldiphosphate + all-trans-Heptaprenyl diphosphate -> PPi + H+ + Farnesylfarnesylgeraniol  (cytosol)
   Genes: BCCKNC_04385

166. 4-methyl-trans-pent-2-enoyl-ACP:NAD+ oxidoreductase (A-specific) (rxn05445_c0), EC 1.3.1.0
   NADH + H+ + 4-methyl-trans-pent-2-enoyl-ACP -> NAD + 4-methyl-pentanoyl-ACP  (cytosol)
   Genes: BCCKNC_01300

167. 12-methyl-trans-tridec-2-enoyl-ACP:NAD+ oxidoreductase (A-specific) (rxn05449_c0), EC 1.3.1.0
   NADH + H+ + 12-methyl-trans-tridec-2-enoyl-ACP -> NAD + 12-methyl-tridecanoyl-ACP  (cytosol)
   Genes: BCCKNC_01300

168. Glycerone phosphate phosphohydrolase (alkaline optimum) (rxn00743_c0), EC 3.1.3.1, 3.1.3.2
   H2O + Glycerone-phosphate -> Phosphate + Glycerone  (cytosol)
   Genes: BCCKNC_04860 or BCCKNC_06700 or BCCKNC_17505

169. FACOAL170(ISO) (rxn05252_c0), EC 6.2.1.3
   ATP + CoA + fa11 -> PPi + AMP + fa11coa  (cytosol)
   Genes: BCCKNC_06660 or BCCKNC_08935 or BCCKNC_11150 or BCCKNC_16255

170. stearoyl-lipoteichoic acid synthesis (n=24), linked, N-acetylglucosamine substituted (rxn10309_c0), EC 2.7.8.-
   24 UDP-N-acetylglucosamine + Stearoyllipoteichoic acid (n=24), linked, unsubstituted <-> 24 UDP + Stearoyllipoteichoic acid (n=24), linked, N-acetyl-D-glucosamine  (cytosol)
   Genes: BCCKNC_13670

171. FACOAL150(ISO) (rxn05249_c0), EC 6.2.1.3
   ATP + CoA + fa3 -> PPi + AMP + fa3coa  (cytosol)
   Genes: BCCKNC_06660 or BCCKNC_08935 or BCCKNC_11150 or BCCKNC_16255

172. Dihydrolipoamide:NAD+ oxidoreductase (rxn01241_c0), EC 1.8.1.4
   NAD + Dihydrolipoamide <-> NADH + H+ + Lipoamide  (cytosol)
   Genes: BCCKNC_04715

173. isohexadecanoyl-lipoteichoic acid synthesis (n=24), linked, N-acetylglucosamine substituted (rxn10315_c0), EC 2.7.8.-
   24 UDP-N-acetylglucosamine + Isohexadecanoyllipoteichoic acid (n=24), linked, unsubstituted <-> 24 UDP + Isohexadecanoyllipoteichoic acid (n=24), linked, N-acetyl-D-glucosamine  (cytosol)
   Genes: BCCKNC_13670

174. murein D,D-endopeptidase (murein4px4px4p) (periplasm) (rxn08898_c0)
   H2O + three disacharide linked murein units (tetrapeptide crosslinked tetrapeptide (A2pm->D-ala) & tetrapeptide corsslinked tetrapeptide (A2pm->D-ala)) (middle of chain) <-> three disacharide linked murein units (tetrapeptide crosslinked tetrapeptide (A2pm->D-ala), one uncrosslinked tetrapaptide) (middle of chain)  (cytosol)
   Genes: BCCKNC_04720

175. 3-(indol-3-yl)pyruvate:ferredoxin oxidoreductase (decarboxylating,CoA-indole-acetylating) (rxn07193_c0), EC 1.2.7.8
   CoA + Indolepyruvate + Oxidizedferredoxin <-> CO2 + S-2-(Indol-3-yl)acetyl-CoA + Reducedferredoxin  (cytosol)
   Genes: BCCKNC_08885 and BCCKNC_08890

176. diacylglycerol kinase (n-C12:0) (rxn08294_c0), EC 2.7.1.107
   ATP + 1,2-Diacyl-sn-glycerol didodecanoyl -> ADP + 1,2-didodecanoyl-sn-glycerol 3-phosphate  (cytosol)
   Genes: BCCKNC_12485

177. CDP-diacylglycerol synthetase (n-C12:0) (rxn08306_c0), EC 2.7.7.41
   CTP + 1,2-didodecanoyl-sn-glycerol 3-phosphate -> PPi + H+ + CDP-1,2-didodecanoylglycerol  (cytosol)
   Genes: BCCKNC_02405

178. 6-methyl-3-oxo-heptanoyl-ACP:NADP+ oxidoreductase (rxn05414_c0), EC 1.1.1.0
   NADPH + H+ + 6-methyl-3-oxo-heptanoyl-ACP <-> NADP + 6-methyl-3-hydroxy-heptanoyl-ACP  (cytosol)
   Genes: BCCKNC_02735

179. 8-methyl-trans-non-2-enoyl-ACP:NAD+ oxidoreductase (A-specific) (rxn05447_c0), EC 1.3.1.0
   NADH + H+ + 8-methyl-trans-non-2-enoyl-ACP -> NAD + 8-methyl-nonanoyl-ACP  (cytosol)
   Genes: BCCKNC_01300

180. Peptidoglycan subunit synthesis (rxn10199_c0)
   Undecaprenyl-diphospho-N-acetylmuramoyl--N-acetylglucosamine-L-ala-D-glu-meso-2-6-diaminopimeloyl-D-ala-D-ala + Peptidoglycan polymer (n-1 subunits) <-> Bactoprenyl diphosphate + Peptidoglycan polymer (n subunits)  (cytosol)
   Genes: BCCKNC_06480

181. mRNA synthesis (rxn05295_c0)
   0.400316 CTP + 0.645033 GTP + 0.432248 UTP + 0.524271 ATP -> mRNA + 2.00187 PPi  (cytosol)
   Genes: BCCKNC_03715 and BCCKNC_04790 and BCCKNC_05070 and (BCCKNC_03925 or BCCKNC_03930) and BCCKNC_16840 and BCCKNC_06970 and BCCKNC_04515 and BCCKNC_06490

182. 3-hydroxyacyl-[acyl-carrier-protein] dehydratase (n-C14:1) (rxn07977_c0), EC 4.2.1.61
   (R)-3-hydroxy-cis-myristol-7-eoyl-[acyl-carrier protein] <-> H2O + trans-3-cis-7-myristoleoyl-[acyl-carrier protein]  (cytosol)
   Genes: BCCKNC_08135

183. 8-methyl-3-oxo-decanoyl-ACP:NADP+ oxidoreductase (rxn05368_c0), EC 1.1.1.0
   NADPH + H+ + 8-methyl-3-oxo-decanoyl-ACP <-> NADP + 8-methyl-3-hydroxy-decanoyl-ACP  (cytosol)
   Genes: BCCKNC_02735

184. Acetamide amidohydrolase (rxn00231_c0), EC 3.5.1.4
   H2O + Acetamide -> NH3 + Acetate  (cytosol)
   Genes: BCCKNC_08880 or BCCKNC_16735

185. 4-methyl-3-oxo-hexanoyl-ACP:NADP+ oxidoreductase (rxn05360_c0), EC 1.1.1.0
   NADPH + H+ + 4-methyl-3-oxo-hexanoyl-ACP <-> NADP + 4-methyl-3-hydroxy-hexanoyl-ACP  (cytosol)
   Genes: BCCKNC_02735

186. 4-methyl-3-hydroxy-hexanoyl-ACP hydro-lyase (rxn05361_c0), EC 4.2.1.0
   4-methyl-3-hydroxy-hexanoyl-ACP <-> H2O + 4-methyl-trans-hex-2-enoyl-ACP  (cytosol)
   Genes: BCCKNC_08135

187. 4-methyl-trans-hex-2-enoyl-ACP:NAD+ oxidoreductase (A-specific) (rxn05433_c0), EC 1.3.1.0
   NADH + H+ + 4-methyl-trans-hex-2-enoyl-ACP -> NAD + 4-methyl-hexanoyl-ACP  (cytosol)
   Genes: BCCKNC_01300

188. myristoyl-lipoteichoic acid synthesis (n=24), linked, N-acetylglucosamine substituted (rxn10308_c0), EC 2.7.8.-
   24 UDP-N-acetylglucosamine + Myristoyllipoteichoic acid (n=24), linked, unsubstituted <-> 24 UDP + Myristoyllipoteichoic acid (n=24), linked, N-acetyl-D-glucosamine  (cytosol)
   Genes: BCCKNC_13670

189. protein-dithiol:NADP+ oxidoreductase (rxn06526_c0), EC 1.8.1.8
   NADP + Protein dithiol <-> NADPH + H+ + Protein disulfide  (cytosol)
   Genes: BCCKNC_09110

190. Cystathionine L-homocysteine-lyase (deaminating) (rxn00950_c0), EC 4.4.1.8
   H2O + Cystathionine -> NH3 + Pyruvate + Homocysteine  (cytosol)
   Genes: BCCKNC_10240

191. UTP:pyruvate 2-O-phosphotransferase (rxn00460_c0), EC 2.7.1.40
   Pyruvate + UTP -> UDP + Phosphoenolpyruvate + H+  (cytosol)
   Genes: BCCKNC_06095

192. CTP:pyruvate 2-O-phosphotransferase (rxn00411_c0), EC 2.7.1.40
   Pyruvate + CTP -> Phosphoenolpyruvate + H+ + CDP  (cytosol)
   Genes: BCCKNC_06095

193. 4-amino-2-methyl-5-phosphomethylpyrimidine synthetase (rxn08131_c0)
   H2O + NAD + AIR <-> NADH + 2 Formate + 4 H+ + 4-Amino-5-phosphomethyl-2-methylpyrimidine  (cytosol)
   Genes: BCCKNC_12555

194. 2-Methylpropanoyl-CoA:oxygen 2,3-oxidoreductase (rxn01923_c0), EC 1.3.99.2
   O2 + 2 Isobutyryl-CoA -> 2 H2O + 2 Methacrylyl-CoA  (cytosol)
   Genes: BCCKNC_18220

195. isotetradecanoyl-Diacylglycerol kinase (rxn10255_c0), EC 2.7.1.107
   ATP + 1,2-Diisotetradecanoyl-sn-glycerol <-> ADP + 1,2-diisotetradecanoyl-sn-glycerol 3-phosphate  (cytosol)
   Genes: BCCKNC_12485

196. isotetradecanoyl-phosphatidate cytidylyltransferase (rxn10222_c0), EC 2.7.7.41
   CTP + 1,2-diisotetradecanoyl-sn-glycerol 3-phosphate -> PPi + H+ + CDP-1,2-diisotetradecanoylglycerol  (cytosol)
   Genes: BCCKNC_02405

197. 10-methyl-3-oxo-dodecanoyl-ACP:NADP+ oxidoreductase (rxn05372_c0), EC 1.1.1.0
   NADPH + H+ + 10-methyl-3-oxo-dodecanoyl-ACP <-> NADP + 10-methyl-3-hydroxy-dodecanoyl-ACP  (cytosol)
   Genes: BCCKNC_02735

198. 10-methyl-3-hydroxy-dodecanoyl-ACP hydro-lyase (rxn05373_c0), EC 4.2.1.0
   10-methyl-3-hydroxy-dodecanoyl-ACP <-> H2O + 10-methyl-trans-dodec-2-enoyl-ACP  (cytosol)
   Genes: BCCKNC_08135

199. 10-methyl-trans-dodec-2-enoyl-ACP:NAD+ oxidoreductase (A-specific) (rxn05436_c0), EC 1.3.1.0
   NADH + H+ + 10-methyl-trans-dodec-2-enoyl-ACP -> NAD + 10-methyl-dodecanoyl-ACP  (cytosol)
   Genes: BCCKNC_01300

200. 12-methyl-3-oxo-tridecanoyl-ACP:NADP+ oxidoreductase (rxn05426_c0), EC 1.1.1.0
   NADPH + H+ + 12-methyl-3-oxo-tridecanoyl-ACP <-> NADP + 12-methyl-3-hydroxy-tridecanoyl-ACP  (cytosol)
   Genes: BCCKNC_02735

201. isotetradecanoyl-lipoteichoic acid synthesis (n=24), linked, N-acetylglucosamine substituted (rxn10312_c0), EC 2.7.8.-
   24 UDP-N-acetylglucosamine + Isotetradecanoyllipoteichoic acid (n=24), linked, unsubstituted <-> 24 UDP + Isotetradecanoyllipoteichoic acid (n=24), linked, N-acetyl-D-glucosamine  (cytosol)
   Genes: BCCKNC_13670

202. polyphosphate kinase (rxn00104_c0), EC 2.7.4.1
   ATP + PPi + H+ <-> ADP + Triphosphate  (cytosol)
   Genes: BCCKNC_07675 or BCCKNC_07815

203. adenylate kinase (Inorganic triphosphate) (rxn10052_c0)
   AMP + Triphosphate <-> ADP + PPi  (cytosol)
   Genes: BCCKNC_08015

204. [c0] (rxn42230_c0), EC 2.5.1.17
   2 ATP + Reduced-Flavoproteins + 2 Cbi(II) <-> 3 H+ + 2 Triphosphate + 2 Adenosyl cobinamide + Oxidized-Flavoproteins  (cytosol)
   Genes: BCCKNC_03605

205. fatty-acid--CoA ligase (octadecenoate) (rxn09448_c0)
   ATP + CoA + octadecenoate -> PPi + AMP + Octadecenoyl-CoA  (cytosol)
   Genes: BCCKNC_06660 or BCCKNC_08935 or BCCKNC_11150 or BCCKNC_16255

206. Nucleoside triphosphate pyrophosphorylase (dttp) (rxn09014_c0), EC 3.6.1.-
   H2O + TTP -> PPi + 2 H+ + dTMP  (cytosol)
   Genes: BCCKNC_17345

207. Ferrocytochrome-c:hydrogen-peroxide oxidoreductase (rxn00014_c0), EC 1.11.1.5
   H2O2 + 2 H+ + 2 Cytochrome c2+ <-> 2 H2O + 2 Cytochrome c3+  (cytosol)
   Genes: BCCKNC_16985

208. diacylglycerol kinase (n-C14:0) (rxn08295_c0), EC 2.7.1.107
   ATP + 1,2-Diacyl-sn-glycerol ditetradecanoyl -> ADP + 1,2-ditetradecanoyl-sn-glycerol 3-phosphate  (cytosol)
   Genes: BCCKNC_12485

209. 4-(phosphonooxy)threonine:NAD oxidoreductase (rxn11663_c0), EC 1.1.1.262
   NAD + 4-(Phosphonooxy)-threonine -> NADH + CO2 + 3-Amino-2-oxopropyl phosphate  (cytosol)
   Genes: BCCKNC_16475

210. diacylglycerol kinase (n-C16:1) (rxn08298_c0), EC 2.7.1.107
   ATP + 1,2-Diacyl-sn-glycerol dihexadec-9-enoyl -> ADP + 1,2-dihexadec-9-enoyl-sn-glycerol 3-phosphate  (cytosol)
   Genes: BCCKNC_12485

211. CDP-diacylglycerol synthetase (n-C16:1) (rxn08310_c0), EC 2.7.7.41
   CTP + 1,2-dihexadec-9-enoyl-sn-glycerol 3-phosphate -> PPi + H+ + CDP-1,2-dihexadec-9-enoylglycerol  (cytosol)
   Genes: BCCKNC_02405

212. trans,trans,cis-geranylgeranyl-diphosphate:isopentenyl-diphosphategeranylgeranylcistransferase (rxn14061_c0), EC 2.5.1.-, 2.5.1.31
   Isopentenyldiphosphate + trans,trans,cis-Geranylgeranyl diphosphate -> PPi + H+ + ditrans,dicis-Pentaprenyl diphosphate  (cytosol)
   Genes: BCCKNC_06230

213. ditrans,dicis-pentaprenyl-diphosphate:isopentenyl-diphosphatepentaprenylcistransferase (rxn14333_c0), EC 2.5.1.-, 2.5.1.31
   Isopentenyldiphosphate + ditrans,dicis-Pentaprenyl diphosphate -> PPi + H+ + ditrans,tricis-Hexaprenyl diphosphate  (cytosol)
   Genes: BCCKNC_06230

214. ditrans,tricis-hexaprenyl-diphosphate:isopentenyl-diphosphatehexaprenylcistransferase (rxn14334_c0), EC 2.5.1.-, 2.5.1.31
   Isopentenyldiphosphate + ditrans,tricis-Hexaprenyl diphosphate -> PPi + H+ + ditrans,tetracis-Heptaprenyl diphosphate  (cytosol)
   Genes: BCCKNC_06230

215. ditrans,tetracis-heptaprenyl-diphosphate:isopentenyl-diphosphateheptaprenylcistransferase (rxn14040_c0), EC 2.5.1.-, 2.5.1.31
   Isopentenyldiphosphate + ditrans,tetracis-Heptaprenyl diphosphate -> PPi + H+ + ditrans,pentacis-Octaprenyl diphosphate  (cytosol)
   Genes: BCCKNC_06230

216. ditrans,pentacis-octaprenyl-diphosphate:isopentenyl-diphosphateoctaprenylcistransferase (rxn14011_c0), EC 2.5.1.-, 2.5.1.31
   Isopentenyldiphosphate + ditrans,pentacis-Octaprenyl diphosphate -> PPi + H+ + ditrans,hexacis-Nonaprenyl diphosphate  (cytosol)
   Genes: BCCKNC_06230

217. ditrans,hexacis-nonaprenyl-diphosphate:isopentenyl-diphosphatenonaprenylcistransferase (rxn13957_c0), EC 2.5.1.-, 2.5.1.31
   Isopentenyldiphosphate + ditrans,hexacis-Nonaprenyl diphosphate -> PPi + H+ + all trans Decaprenyl diphosphate  (cytosol)
   Genes: BCCKNC_06230

218. di-trans,poly-cis-decaprenyl-diphosphate:isopentenyl-diphosphate undecaprenylcistransferase (rxn05030_c0), EC 2.5.1.-, 2.5.1.31
   Isopentenyldiphosphate + all trans Decaprenyl diphosphate -> PPi + H+ + Bactoprenyl diphosphate  (cytosol)
   Genes: BCCKNC_06230

219. sul00008_c (sul00008_c0)
   L-Lactate + DsrC-disulfide-form -> DsrC-L-Cysteine + Pyruvate  (cytosol)
   Genes: BCCKNC_16080 and BCCKNC_16085

220. rxn04132 (rxn04132_c0)
   H2O + 5-Hydroxyisourate -> CO2 + H+ + (R)-Allantoin  (cytosol)

221. ATP aminohydrolase (rxn00064_c0), EC 3.5.4.18
   H2O + ATP + H+ -> NH3 + ITP  (cytosol)

222. rxn04133 (rxn04133_c0)
   H2O + 5-Hydroxyisourate -> CO2 + H+ + Allantoin  (cytosol)

223. RXN-13329 (rxn23589_c0)
   NH3 + Glyoxalate -> H2O + Iminoglycine  (cytosol)

224. enterobactin Fe(III) binding (spontaneous) (rxn08502_e0)
   Enterobactin + fe3 <-> Fe-enterochlin  (extracellular)

225. 2C-methyl-D-erythritol 2,4 cyclodiphosphate dehydratase (rxn05293_c0)
   NADH + H+ + 2-C-methyl-D-erythritol2-4-cyclodiphosphate -> H2O + NAD + 1-Hydroxy-2-methyl-2-butenyl 4-diphosphate  (cytosol)

226. NCAIR synthetase and NCAIR mutase (rxn05229_c0)
   ATP + H2CO3 + AIR -> ADP + Phosphate + H+ + 5'-Phosphoribosyl-4-carboxy-5-aminoimidazole  (cytosol)

227. sulfoethylcysteine synthase (rxn10598_c0)
   NADH + H+ + 2-(sulfomethyl)thiazolidine-4-carboxylic acid -> NAD + sulfoethylcysteine  (cytosol)

228. 7,8-didemethyl-8-hydroxy-5-deazariboflavin synthetase (rxn10499_c0)
   H2O + 2 NADP + p-hydroxyphenylpyruvate + 4--1-D-Ribitylamino-5-aminouracil -> 7,8-didemethyl-8-hydroxy-5-deazariboflavin + 2 NADPH + NH3 + 2 H+ + Oxalate  (cytosol)

229. 2-phospho-L-lactate synthase (rxn10420_c0)
   GTP + L-Lactate -> GDP + H+ + 2-phospho-L-lactate  (cytosol)

230. LPPG synthetase (rxn10567_c0)
   2-phospho-L-lactate + GTP -> lactyl-(2)-diphospho-(5')-guanosine + PPi  (cytosol)

231. threo-iso(homo)2citrate dehydrogenase (rxn10610_c0)
   NAD + (-)threo-iso(homo)2citrate -> NADH + CO2 + 2-oxoheptanedioic acid  (cytosol)

232. alpha-ketopimelate:CoA ligase (rxn10435_c0)
   2-oxoheptanedioic acid + H2O + Acetyl-CoA -> (R)-(homo)3citrate + CoA + H+  (cytosol)

233. UDP-N-acetylglucosamine pyrophosphorylase (rxn09486_c0)
   UTP + N-Acetyl-D-glucosamine1-phosphate -> PPi + UDP-N-acetyl-D-galactosamine  (cytosol)

234. biotin-carboxyl-carrier-protein:carbon-dioxide ligase (ADP-forming) (rxn06672_c0), EC 6.3.4.14
   ATP + H2CO3 + Holo-[carboxylase] -> ADP + Phosphate + H+ + Carboxybiotin-carboxyl-carrier protein  (cytosol)
   Genes: BCCKNC_09360 and BCCKNC_09365

235. Acetyl-CoA:carbon-dioxide ligase (ADP-forming) (rxn06673_c0), EC 6.4.1.2
   Acetyl-CoA + Carboxybiotin-carboxyl-carrier protein -> Malonyl-CoA + Holo-[carboxylase]  (cytosol)
   Genes: BCCKNC_09370 and BCCKNC_09370

236. NADH dehydrogenase (menaquinone-8 & 0 protons) (rxn08971_c0), EC 1.6.5.3
   NADH + H+ + Menaquinone 8 -> NAD + Menaquinol 8  (cytosol)
   Genes: BCCKNC_10440

237. fumarate reductase (rxn08527_c0), EC 1.3.99.1
   Fumarate + Menaquinol 8 <-> Succinate + Menaquinone 8  (cytosol)
   Genes: BCCKNC_04305 and BCCKNC_04310

238. fumarate reductase (rxn08528_c0), EC 1.3.99.1
   Fumarate + 2-Demethylmenaquinol 8 <-> Succinate + 2-Demethylmenaquinone 8  (cytosol)
   Genes: BCCKNC_04305 and BCCKNC_04310

239. quinone reductase (rxn08976_c0), EC 1.6.5.2, 1.6.5.3
   NADH + H+ + 2-Demethylmenaquinone 8 -> NAD + 2-Demethylmenaquinol 8  (cytosol)
   Genes: BCCKNC_10440

240. S-adenosylmethione:2-demethylmenaquinone methyltransferase (rxn10094_c0)
   S-Adenosyl-L-methionine + 2-Demethylmenaquinone 8 -> S-Adenosyl-homocysteine + H+ + Menaquinone 8  (cytosol)
   Genes: BCCKNC_09665

241. dihydroorotic acid (menaquinone-8) (rxn08336_c0), EC 1.3.3.1
   S-Dihydroorotate + Menaquinone 8 -> Orotate + Menaquinol 8  (cytosol)
   Genes: BCCKNC_12515 or BCCKNC_14100